Heme synthesis in Shigella sonnei 4822 66
Subsystem of AGORA2 Shigella sonnei 4822 66, a genome-scale metabolic model of Shigella sonnei 4822 66, version 2.01. It holds 8 reactions and 7 genes.

1. Ferrochelatase, Cytosol (FCLTc)
   Fe2+ + Protoporphyrin -> 2 H+ + Protoheme  (cytosol)
   Genes: BD96_RS18760

2. Heme O synthase (HEMEOS), EC 2.5.1.-
   Farnesyl diphosphate + H2O + Protoheme -> Heme O + Diphosphate  (cytosol)
   Genes: BD96_RS18990

3. glutamate-1-semialdehyde aminotransferase (G1SAT), EC 5.4.3.8
   L-Glutamate 1-semialdehyde <-> 5-Amino-4-oxopentanoate  (cytosol)
   Genes: BD96_RS20190

4. Porphobilinogen Synthase (PPBNGS), EC 4.2.1.24
   2 5-Amino-4-oxopentanoate -> 2 H2O + H+ + Porphobilinogen  (cytosol)
   Genes: BD96_RS19295

5. Hydroxymethylbilane Synthase (HMBS), EC 2.5.1.61, 4.3.1.8
   H2O + 4 Porphobilinogen -> Hydroxymethylbilane + 4 Ammonium  (cytosol)
   Genes: BD96_RS02950

6. Uroporphyrinogen-Iii Synthase (UPP3S), EC 4.2.1.75
   Hydroxymethylbilane -> H2O + Uroporphyrinogen III  (cytosol)
   Genes: BD96_RS02955

7. Uroporphyrinogen Decarboxylase (Uroporphyrinogen Iii) (UPPDC1), EC 4.1.1.37
   4 H+ + Uroporphyrinogen III -> 4 CO2 + Coproporphyrinogen III  (cytosol)
   Genes: BD96_RS02030

8. uroporphyrinogen decarboxylase (uroporphyrinogen I) (UPPDC2b), EC 4.1.1.37
   UroporphyrinogenI + 4 H+ -> 4 CO2 + Coproporphyrinogen I  (cytosol)
   Genes: BD96_RS02030